Citrate cycle (TCA cycle) in Nitratifractor salsuginis (strain DSM 16511 / JCM 12458 / E9I37-1)
Subsystem of Path2Models BMID000000141595, a genome-scale metabolic model of Nitratifractor salsuginis (strain DSM 16511 / JCM 12458 / E9I37-1). It holds 26 reactions and 50 genes.
The model assigns no subsystems; reactions are grouped by the KEGG pathway of their KEGG reaction, so a group may be only a fragment of its pathway. Arrows are two-way because the pipeline did not curate directions.

1. oxalosuccinate carboxy-lyase (2-oxoglutarate-forming), EC 1.1.1.41, 1.1.1.42, 4.1.1.-
   H(+) + oxalatosuccinate(3-) ⇌ CO(2) + 2-oxoglutarate  (intracellular)
   Genes: Nitsa_0355 or MetaCyc_GHWN_369_MONOMER
   KEGG R00268

2. 2-oxoglutarate:ferredoxin oxidoreductase (decarboxylating), EC 1.2.7.3
   2 H(+) + CO(2) + 2 reduced ferredoxin + succinyl-CoA(5-) ⇌ CoA + 2 oxidized ferredoxin + 2-oxoglutarate  (intracellular)
   Genes: Nitsa_0370 or Nitsa_0371 or Nitsa_0372 or Nitsa_0373 or Nitsa_0970 or Nitsa_1000
   KEGG R01197

3. Isocitrate:NAD+ oxidoreductase (decarboxylating), EC 1.1.1.286, 1.1.1.41
   NAD(+) + isocitrate(3-) ⇌ NADH(2-) + CO(2) + 2-oxoglutarate  (intracellular)
   Genes: Nitsa_0355
   KEGG R00709

4. R00621, EC 1.2.4.2
   2 H(+) + 2-oxoglutarate + Thiamine diphosphate ⇌ CO(2) + 3-Carboxy-1-hydroxypropyl-ThPP  (intracellular)
   Genes: Nitsa_0370 or Nitsa_0371 or Nitsa_0372 or Nitsa_0373 or Nitsa_0970 or Nitsa_1000
   KEGG R00621

5. R03316, EC 1.2.4.2
   [Dihydrolipoyllysine-residue succinyltransferase] S-succinyldihydrolipoyllysine + Thiamine diphosphate ⇌ 3-Carboxy-1-hydroxypropyl-ThPP + Enzyme N6-(lipoyl)lysine  (intracellular)
   Genes: Nitsa_0370 or Nitsa_0371 or Nitsa_0372 or Nitsa_0373 or Nitsa_0970 or Nitsa_1000
   KEGG R03316

6. R03270, EC 1.2.4.1
   H(+) + [Dihydrolipoyllysine-residue acetyltransferase] S-acetyldihydrolipoyllysine + Thiamine diphosphate ⇌ 2-Hydroxyethyl-ThPP + Enzyme N6-(lipoyl)lysine  (intracellular)
   Genes: Nitsa_0996 or Nitsa_0997 or Nitsa_0970 or Nitsa_0998 or Nitsa_1000 or Nitsa_1747 or Nitsa_1748 or Nitsa_1749 or Nitsa_1750
   KEGG R03270

7. pyruvate:thiamin diphosphate acetaldehydetransferase (decarboxylating), EC 1.2.4.1, 2.2.1.6, 4.1.1.1
   H(+) + H(+) + pyruvate + Thiamine diphosphate ⇌ CO(2) + 2-Hydroxyethyl-ThPP  (intracellular)
   Genes: Nitsa_0996 or Nitsa_0997 or Nitsa_0477 or Nitsa_0478 or Nitsa_2033 or Nitsa_0970 or Nitsa_0998 or Nitsa_1000 or Nitsa_1747 or Nitsa_1748 or Nitsa_1749 or Nitsa_1750 or MetaCyc_GHWN_1023_MONOMER or MetaCyc_GHWN_1024_MONOMER
   KEGG R00014

8. ATP:oxaloacetate carboxy-lyase (transphosphorylating;phosphoenolpyruvate-forming), EC 4.1.1.49
   CO(2) + ADP + phosphoenolpyruvate ⇌ ATP + oxaloacetate  (intracellular)
   Genes: Nitsa_1254 or MetaCyc_GHWN_1285_MONOMER
   KEGG R00341

9. acetyl-CoA:oxaloacetate C-acetyltransferase [(pro-S)-carboxymethyl-forming, ADP-phosphorylating], EC 2.3.3.8, 4.1.3.6
   CoA + citrate + ATP ⇌ acetyl-CoA(4-) + oxaloacetate + ADP + phosphate  (intracellular)
   Genes: Nitsa_0576 or Nitsa_0577 or Nitsa_1267 or Nitsa_1076 or MetaCyc_GHWN_593_MONOMER or MetaCyc_GHWN_594_MONOMER
   KEGG R00352

10. acetyl-CoA:enzyme N6-(dihydrolipoyl)lysine S-acetyltransferase, EC 2.3.1.12
   dihydrolipoylprotein + acetyl-CoA(4-) ⇌ CoA + [Dihydrolipoyllysine-residue acetyltransferase] S-acetyldihydrolipoyllysine  (intracellular)
   Genes: Nitsa_0998 or Nitsa_0970 or Nitsa_0996 or Nitsa_0997 or Nitsa_1000 or Nitsa_1747 or Nitsa_1748 or Nitsa_1749 or Nitsa_1750
   KEGG R02569

11. pyruvate:ferredoxin 2-oxidoreductase (CoA-acetylating), EC 1.2.7.-, 1.2.7.1
   H(+) + CO(2) + reduced ferredoxin + acetyl-CoA(4-) ⇌ CoA + oxidized ferredoxin + pyruvate  (intracellular)
   Genes: Nitsa_1747 or Nitsa_1748 or Nitsa_1749 or Nitsa_1750 or Nitsa_0970 or Nitsa_0996 or Nitsa_0997 or Nitsa_0998 or Nitsa_1000 or MetaCyc_GHWN_1787_MONOMER or MetaCyc_GHWN_1788_MONOMER
   KEGG R01196

12. Pyruvate:carbon-dioxide ligase (ADP-forming), EC 6.4.1.1
   pyruvate + ATP + bicarbonate ⇌ H(+) + oxaloacetate + ADP + phosphate  (intracellular)
   Genes: Nitsa_1256 or Nitsa_1255 or Nitsa_1257
   KEGG R00344

13. acetyl-CoA:oxaloacetate C-acetyltransferase (thioester-hydrolysing), EC 2.3.3.1, 2.3.3.3, 4.1.3.7
   H2O + acetyl-CoA(4-) + oxaloacetate ⇌ H(+) + CoA + citrate  (intracellular)
   Genes: Nitsa_1267 or Nitsa_0576 or Nitsa_0577 or Nitsa_1076 or MetaCyc_GHWN_1298_MONOMER
   KEGG R00351

14. citrate hydro-lyase (cis-aconitate-forming), EC 4.2.1.3, 4.2.1.4
   H2O + cis-aconitate(3-) ⇌ citrate  (intracellular)
   Genes: Nitsa_0783 or MetaCyc_GHWN_808_MONOMER
   KEGG R01325

15. (S)-malate:NAD+ oxidoreductase, EC 1.1.1.299, 1.1.1.37, 1.1.1.38
   H(+) + NADH(2-) + oxaloacetate ⇌ NAD(+) + (S)-malate  (intracellular)
   Genes: Nitsa_0356 or MetaCyc_GHWN_370_MONOMER
   KEGG R00342

16. (S)-malate hydro-lyase (fumarate-forming), EC 4.2.1.2
   H2O + fumarate(2-) ⇌ (S)-malate  (intracellular)
   Genes: Nitsa_0357 or Nitsa_0358 or MetaCyc_GHWN_371_MONOMER
   KEGG R01082

17. enzyme N6-(dihydrolipoyl)lysine:NAD+ oxidoreductase, EC 1.8.1.4
   H(+) + NADH(2-) + Enzyme N6-(lipoyl)lysine ⇌ dihydrolipoylprotein + NAD(+)  (intracellular)
   Genes: Nitsa_0970 or Nitsa_1000 or Nitsa_0370 or Nitsa_0371 or Nitsa_0372 or Nitsa_0373 or Nitsa_0996 or Nitsa_0997 or Nitsa_0998 or Nitsa_1747 or Nitsa_1748 or Nitsa_1749 or Nitsa_1750
   KEGG R07618

18. succinyl-CoA:enzyme N6-(dihydrolipoyl)lysine S-succinyltransferase, EC 2.3.1.61
   dihydrolipoylprotein + succinyl-CoA(5-) ⇌ CoA + [Dihydrolipoyllysine-residue succinyltransferase] S-succinyldihydrolipoyllysine  (intracellular)
   Genes: Nitsa_0370 or Nitsa_0371 or Nitsa_0372 or Nitsa_0373 or Nitsa_0970 or Nitsa_1000
   KEGG R02570

19. GTP:oxaloacetate carboxy-lyase (adding GTP;phosphoenolpyruvate-forming), EC 4.1.1.32
   H(+) + oxaloacetate + GTP ⇌ CO(2) + GDP(2-) + phosphoenolpyruvate  (intracellular)
   Genes: Nitsa_1254
   KEGG R00431

20. ITP:oxaloacetate carboxy-lyase (adding ITP; phosphoenolpyruvate-forming), EC 4.1.1.32, 4.1.1.49
   H(+) + CO(2) + phosphoenolpyruvate + IDP ⇌ ITP(3-) + oxaloacetate  (intracellular)
   Genes: Nitsa_1254
   KEGG R00726

21. Succinate:CoA ligase (IDP-forming), EC 6.2.1.4
   H(+) + phosphate + IDP + succinyl-CoA(5-) ⇌ CoA + succinate(2-) + ITP(3-)  (intracellular)
   Genes: Nitsa_0359 or Nitsa_0360
   KEGG R00727

22. Succinate:CoA ligase (ADP-forming), EC 6.2.1.4, 6.2.1.5
   ADP + phosphate + succinyl-CoA(5-) ⇌ CoA + succinate(2-) + ATP  (intracellular)
   Genes: Nitsa_0359 or Nitsa_0360
   KEGG R00405

23. Succinate:CoA ligase (GDP-forming), EC 6.2.1.4
   H(+) + CoA + succinate(2-) + GTP ⇌ GDP(2-) + phosphate + succinyl-CoA(5-)  (intracellular)
   Genes: Nitsa_0359 or Nitsa_0360
   KEGG R00432

24. Succinate:ubiquinone oxidoreductase, EC 1.3.5.1
   succinate(2-) + Ubiquinone ⇌ Ubiquinol + fumarate(2-)  (intracellular)
   Genes: Nitsa_0238 or Nitsa_0239 or Nitsa_1071 or Nitsa_1072 or Nitsa_1312 or Nitsa_1313 or Nitsa_1314
   KEGG R02164

25. Isocitrate:NADP+ oxidoreductase, EC 1.1.1.42
   H(+) + oxalatosuccinate(3-) + NADPH ⇌ NADP(+) + isocitrate(3-)  (intracellular)
   Genes: Nitsa_0355
   KEGG R01899

26. isocitrate hydro-lyase (cis-aconitate-forming), EC 4.2.1.3
   H2O + cis-aconitate(3-) ⇌ isocitrate(3-)  (intracellular)
   Genes: Nitsa_0783
   KEGG R01900